519441.6 (emmamglass/PATHGENN): Glycerolipid metabolism
Organism: Streptobacillus moniliformis DSM 12112
3 reactions and 3 genes.
The model file names no subsystems; reactions are grouped by the subsystem or pathway that their identifiers have in BiGG, VMH, KEGG or MetaCyc, so a group may be only a fragment of its pathway.
Gene identifiers with a prefix, such as cck:Ccar_06355, appear to be sequence matches in KEGG and can belong to other species.

- Glyceride + H2O <=> Glycerol + Carboxylic acid + H+ in the cytosol. Monoacylglycerol Acylhydrolase (EC 3.1.1.23, 3.1.1.79), encoded by cck:Ccar_06355.
- 1,2-Diacyl-sn-glycerol + ATP <=> ADP + H+ + 1,2-diacyl-sn-glycerol 3-phosphate in the cytosol. ATP:1,2-diacylglycerol 3-phosphotransferase (EC 2.7.1.107), encoded by smf:Smon_0531 or apr:Apre_0330.
- Glycerol-3-phosphate + H2O => Glycerol + Phosphate in the cytosol. Sn-Glycerol-3-Phosphate Phosphohydrolase (EC 3.1.3.21), no gene assigned.

Genes: cck:Ccar_06355, smf:Smon_0531, apr:Apre_0330